490.259 (emmamglass/ProbioticsAndWomensHealth): Pentose and glucuronate interconversions
Organism: Neisseria sicca
3 reactions and 3 genes.
The model file names no subsystems; reactions are grouped by the subsystem or pathway that their identifiers have in BiGG, VMH, KEGG or MetaCyc, so a group may be only a fragment of its pathway.
Gene identifiers with a prefix, such as sbu:SpiBuddy_3010, appear to be sequence matches in KEGG and can belong to other species.

1. D-Altronate:NAD+ 3-oxidoreductase, EC 1.1.1.58
   D-Altronate + NAD ⇌ D-Tagaturonate + NADH + H+  (cytosol)
   Genes: sbu:SpiBuddy_3010

2. GALU, EC 2.7.7.9
   UTP + Glucose-1-phosphate ⇌ PPi + UDP-glucose  (cytosol)
   Genes: nmj:NM96_07370

3. 2,5-dioxopentanoate:NADP+ 5-oxidoreductase, EC 1.2.1.26, 1.2.1.3
   2,5-Dioxopentanoate + H2O + NADP ⇌ NADPH + 2-Oxoglutarate + 2 H+  (cytosol)
   Genes: nsi:A6J88_06175